AGORA2 Escherichia coli KTE77: Lysine metabolism
Organism: Escherichia coli KTE77
21 reactions and 23 genes.

reaction | equation | compartment | EC | gene rule | PMID
Lysine biosynthesis AAA pathway 2/AcetylCoA to Lysine | N2-Acetyl-L-aminoadipyl-delta-phosphate + NADPH → N2-Acetyl-L-aminoadipate semialdehyde + NADP+ + phosphate | cytosol | - | A1UQ_RS02790 or WP_000799956.1 | -
N2-(D-1-carboxylethyl)-L-lysine:NADP+ oxidoreductase (L-lysine-forming) | H2O + Lysopine + NADP+ ⇌ H+ + L-lysine + NADPH + Pyruvate | cytosol | - | WP_001295331.1 or A1UQ_RS18000 | -
Lysine 2,3-aminomutase (EC 5.4.3.2) | L-lysine ⇌ (3S)-3,6-Diaminohexanoate | cytosol | 5.4.3.2 | A1UQ_RS21190 | -
lysine decarboxylase | H+ + L-lysine → 1,5-Diaminopentane + CO2 | cytosol | 4.1.1.18 | (WP_001300904.1 or WP_001564388.1) or A1UQ_RS21265 or A1UQ_RS19120 | -
Cadaverine aminotranferase | 1,5-Diaminopentane + 2-Oxoglutarate → L-glutamate + H2O + H+ + Piperideine | cytosol | - | - | -
5-aminopentanoate:2-oxoglutarate aminotransferase | 5-Aminopentanoate + 2-Oxoglutarate ⇌ L-glutamate + 5-Oxopentanoate | cytosol | 2.6.1.48 | - | -
succinyldiaminopimelate transaminase | 2-Oxoglutarate + N-Succinyl-LL-2,6-diaminoheptanedioate ⇌ L-glutamate + N-Succinyl-2-L-amino-6-oxoheptanedioate | cytosol | 2.6.1.17 | 1182684.3.3947_8.peg | -
glutarate-semialdehyde:NAD+ oxidoreductase | H2O + NAD+ + 5-Oxopentanoate ⇌ Glutarate + 2 H+ + NADH | cytosol | 1.2.1.20 | - | -
glutaryl-CoA synthetase | ATP + CoA + Glutarate → ADP + glutaryl-CoA(5-) + phosphate | cytosol | 6.2.1.6 | - | -
Piperideine dehydrogenase | 2 H2O + NAD+ + Piperideine → 5-Aminopentanoate + H+ + NADH | cytosol | 1.5.1 | - | -
Lysine racemase | L-lysine ⇌ D-lysine | cytosol | - | A1UQ_RS00780 or A1UQ_RS08075 | -
D-2,6-Diaminohexanoic acid 5,6-aminomutase | D-lysine ⇌ 2,5-Diaminohexanoate | cytosol | - | WP_000045305.1 | -
4-hydroxy-tetrahydrodipicolinate synthase | L-Aspartate 4-semialdehyde + Pyruvate ⇌ 4-hydroxy-tetrahydrodipicolinate + H2O + H+ | cytosol | - | 1182684.3.3032.peg | -
4-hydroxy-tetrahydrodipicolinate reductase | 4-hydroxy-tetrahydrodipicolinate + H+ + NADH ⇌ H2O + NAD+ + 2,3,4,5-Tetrahydrodipicolinate | cytosol | - | 1182684.3.436.peg | -
tetrahydrodipicolinate succinylase | H2O + Succinyl-CoA + 2,3,4,5-Tetrahydrodipicolinate → CoA + N-Succinyl-2-L-amino-6-oxoheptanedioate | cytosol | 2.3.1.117 | 1182684.3.575.peg | -
N-acetyl-L,L-diaminopimelate deacetylase | H2O + N6-Acetyl-LL-2,6-diaminoheptanedioate ⇌ LL-2,6-Diaminoheptanedioate + Acetate | cytosol | 3.5.1.47 | 1182684.3.4404_17.peg | -
diaminopimelate epimerase | LL-2,6-Diaminoheptanedioate ⇌ meso-2,6-Diaminoheptanedioate | cytosol | 5.1.1.7 | A1UQ_RS00945 or WP_001160654.1 | -
diaminopimelate decarboxylase | meso-2,6-Diaminoheptanedioate + H+ → CO2 + L-lysine | cytosol | 4.1.1.20 | 1182684.3.2727_21.peg or 1182684.3.4418_22.peg | -
HMR 6975 | S-Adenosyl-L-methionine + Peptidyl-L-lysine → Protein N6-Methyl-L-Lysine + S-Adenosyl-L-homocysteine | cytosol | 2.1.1.43 | A1UQ_RS08620 | -
S-Adenosyl-L-Methionine:Cytochrome-C-L-Lysine N6-Methyltransferase | Protein N6-Methyl-L-Lysine + S-Adenosyl-L-methionine → Protein N6,N6-dimethyl-L-lysine + S-Adenosyl-L-homocysteine | cytosol | 2.1.1.43 | A1UQ_RS08620 | -
succinyl-diaminopimelate desuccinylase | H2O + N-Succinyl-LL-2,6-diaminoheptanedioate → LL-2,6-Diaminoheptanedioate + Succinate | cytosol | 3.5.1.18 | 1182684.3.3025.peg | -

Genes: 1182684.3.436.peg, 1182684.3.3032.peg, A1UQ_RS02790, WP_000799956.1, WP_001295331.1, A1UQ_RS18000, WP_000045305.1, 1182684.3.4404_17.peg, 1182684.3.2727_21.peg, 1182684.3.4418_22.peg, A1UQ_RS00945, WP_001160654.1, A1UQ_RS08620, A1UQ_RS21190, WP_001300904.1, WP_001564388.1, A1UQ_RS21265, A1UQ_RS19120, A1UQ_RS00780, A1UQ_RS08075, 1182684.3.3025.peg, 1182684.3.3947_8.peg, 1182684.3.575.peg